SRR9220158.asm1 (Gibbons-Lab/2021_microbiome_course_data): Methionine Metabolism
Organism: an organism or community that the file does not name
32 reactions and 26 genes.
The model file names no subsystems; reactions are grouped by the subsystem or pathway that their identifiers have in BiGG, VMH, KEGG or MetaCyc, so a group may be only a fragment of its pathway.

1. Acireductone dioxygenase (ARD_1), EC 1.13.11.54
   1,2-Dihydroxy-5-(methylthio)pent-1-en-3-one + O2 → 4-Methylthio-2-oxobutanoate + Formate + H+  (cytosol)
   Rhea 24504, 24505; KEGG R07364; MetaNetX MNXR95227

2. Methionine transaminase (ARAT), EC 2.6.1.5, 2.6.1.57
   4-Methylthio-2-oxobutanoate + L-Glutamate ⇌ 2-Oxoglutarate + H+ + L-Methionine  (cytosol)
   Genes: k141_181_48 or k141_65_188
   Rhea 25796, 25797; KEGG R07396; MetaNetX MNXR95923

3. Methionine adenosyltransferase (METAT), EC 2.5.1.6
   ATP + H2O + L-Methionine → S-Adenosyl-L-methionine + Phosphate + Diphosphate  (cytosol)
   Genes: k141_114_36
   Rhea 21080, 21081; KEGG R00177; MetaNetX MNXR101407

4. Cytosine 5 methyltransferase (CYTOM), EC 2.1.1.37
   S-Adenosyl-L-methionine + Cytosine ⇌ 5-Methylcytosine + S-Adenosyl-L-homocysteine + H+  (cytosol)
   Genes: k141_208_346
   MetaNetX MNXR97062

5. S-adenosylhomocysteine nucleosidase (AHCYSNS), EC 3.2.2.9
   S-Adenosyl-L-homocysteine + H2O → Adenine + S-Ribosyl-L-homocysteine  (cytosol)
   Genes: k141_78_41 or k141_78_42
   Rhea 17805, 17806; KEGG R00194; MetaNetX MNXR95625

6. S-ribosylhomocysteine cleavage enzyme (RHCCE), EC 4.4.1.21
   S-Ribosyl-L-homocysteine → 4,5-dihydroxy-2,3-pentanedione + L-Homocysteine  (cytosol)
   Genes: k141_114_310
   Rhea 17753, 17754; KEGG R01291; MetaNetX MNXR104026

7. Autoinducer-2 kinase (AI2K)
   ATP + 4,5-dihydroxy-2,3-pentanedione → ADP + (4S)-4-hydroxy-5-phosphonooxypentane-2,3-dione + H+  (cytosol)
   Genes: k141_94_36

8. Phospho-AI-2 isomerase (PAI2I)
   (4S)-4-hydroxy-5-phosphonooxypentane-2,3-dione → 3-hydroxy-5-phosphonooxypentane-2,4-dione  (cytosol)
   Genes: k141_94_29

9. 3-hydroxy-2,4-pentadione 5-phosphate thiolase (PAI2T)
   CoA + 3-hydroxy-5-phosphonooxypentane-2,4-dione → Acetyl-CoA + Dihydroxyacetone phosphate  (cytosol)
   Genes: k141_94_30

10. Homoserine O trans acetylase (HSERTA), EC 2.3.1.31
   Acetyl-CoA + L-Homoserine → O Acetyl L homoserine + CoA  (cytosol)
   Genes: k141_137_3 or k141_181_2
   Rhea 13701, 13702; KEGG R01776; MetaNetX MNXR100736

11. O acetylhomoserine  thiol  lyase (AHSERL), EC 2.5.1.49
   O Acetyl L homoserine + Methanethiol → Acetate + H+ + L-Methionine  (cytosol)
   Genes: k141_147_29
   Rhea 10048, 10049; KEGG R00651; MetaNetX MNXR95634

12. Metb1 (rev) (METB1), EC 2.5.1.48
   O Acetyl L homoserine + L-Cysteine ⇌ Acetate + L-Cystathionine + H+  (cytosol)
   Genes: k141_71_108
   Rhea 30931, 30932; KEGG R03217; MetaNetX MNXR95637

13. Cystathionine g lyase (CYSTGL), EC 4.4.1.1
   L-Cystathionine + H2O → 2-Oxobutanoate + L-Cysteine + Ammonium  (cytosol)
   Genes: k141_137_3 or k141_71_108
   Rhea 14005, 14006; KEGG R01001; MetaNetX MNXR97012

14. O-succinylhomoserine lyase (L-cysteine) (SHSL1), EC 2.5.1.48
   L-Cysteine + O-Succinyl-L-homoserine → L-Cystathionine + H+ + Succinate  (cytosol)
   Genes: k141_71_108
   Rhea 20397, 20398; KEGG R03260; MetaNetX MNXR104380

15. Cystathionine b-lyase (CYSTL), EC 4.4.1.8
   L-Cystathionine + H2O → L-Homocysteine + Ammonium + Pyruvate  (cytosol)
   Genes: k141_137_3 or k141_208_11 or k141_71_108
   Rhea 13965, 13966; KEGG R01286; MetaNetX MNXR96469

16. Adenosylhomocysteinase (AHCi), EC 3.3.1.1
   S-Adenosyl-L-homocysteine + H2O ⇌ Adenosine + L-Homocysteine  (cytosol)
   Genes: k141_78_42
   Rhea 21708, 21709; KEGG R00192; MetaNetX MNXR95492

17. Cystathionine beta synthase (CYSTS), EC 4.2.1.22
   L-Homocysteine + L-Serine → L-Cystathionine + H2O  (cytosol)
   Genes: k141_147_29
   Rhea 10112, 10113; KEGG R01290; MetaNetX MNXR97019

18. Homocysteine S-methyltransferase (HCYSMT), EC 2.1.1.10
   S-Adenosyl-L-methionine + L-Homocysteine → S-Adenosyl-L-homocysteine + H+ + L-Methionine  (cytosol)
   Genes: k141_181_8 or k141_78_117
   Rhea 21820, 21821; KEGG R00650; MetaNetX MNXR100577

19. Methionine g lyase (METGL), EC 4.4.1.11
   H2O + L-Methionine → 2-Oxobutanoate + Methanethiol + Ammonium  (cytosol)
   Genes: k141_71_108
   Rhea 23800, 23801; KEGG R00654; MetaNetX MNXR101474

20. MS_1
   L-Homocysteine + 5 Methyltetrahydropteroyltri L glutamate C25H36N8O12 ⇌ Tetrahydropteroyltri L glutamate C24H34N8O12 + L-Methionine  (cytosol)
   Genes: k141_5_103

21. Homocysteine Methyltransferase (HCYSMT2), EC 2.1.1.10
   L-Homocysteine + S-Methyl-L-methionine → H+ + 2 L-Methionine  (cytosol)
   Rhea 26337, 26338; KEGG R11063; MetaNetX MNXR100578

22. Methionine synthase (METS), EC 2.1.1.13
   5-Methyltetrahydrofolate + L-Homocysteine → H+ + L-Methionine + 5,6,7,8-Tetrahydrofolate  (cytosol)
   Genes: k141_123_20 or k141_181_8 or (k141_123_20 and k141_181_8)
   Rhea 11172, 11173; KEGG R00946; MetaNetX MNXR101481

23. 5 methyltetrahydropteroyltriglutamate homocysteine S methyltransferase (MHPGLUT), EC 2.1.1.14
   L-Homocysteine + 5 Methyltetrahydropteroyltri L glutamate C25H36N8O12 → Tetrahydropteroyltri L glutamate C24H34N8O12 + L-Methionine  (cytosol)
   Genes: k141_123_20
   Rhea 21196, 21197; KEGG R04405; MetaNetX MNXR101555

24. O succinylhomoserine lyase  H2S (SHSL2), EC 2.5.1.-, 2.5.1.48
   Hydrogen sulfide + O-Succinyl-L-homoserine ⇌ L-Homocysteine + Succinate + H+  (cytosol)
   Genes: k141_137_3 or k141_71_108
   Rhea 27826, 27827; KEGG R01288; MetaNetX MNXR104382

25. O-succinylhomoserine lyase (H2S) (SHSL2r), EC 2.5.1.-, 2.5.1.48
   Hydrogen sulfide + O-Succinyl-L-homoserine ⇌ H+ + L-Homocysteine + Succinate  (cytosol)
   Genes: k141_137_3 or k141_71_108
   Rhea 27826, 27827; KEGG R01288; MetaNetX MNXR104382

26. O acetylhomoserine  thiol  lyase (AHSERL2), EC 2.5.1.49
   O Acetyl L homoserine + Hydrogen sulfide → Acetate + H+ + L-Homocysteine  (cytosol)
   Genes: k141_137_3 or k141_71_108
   Rhea 27822, 27823; KEGG R01287; MetaNetX MNXR95631

27. 4,5-dihydroxy-2,3-pentanedione cyclization (spontaneous) (DHPTDCs2)
   4,5-dihydroxy-2,3-pentanedione → (2R,4S)-2-methyl-2,4-dihydroxydihydrofuran-3-one  (cytosol)
   Genes: none (spontaneous)
   Rhea 35155, 35156; MetaNetX MNXR97442

28. (2R,4S)-2-methyl-2,3,3,4-tetrahydroxytetrahydrofuran synthesis (spontaneous) (MTHTHFSs)
   H2O + (2R,4S)-2-methyl-2,4-dihydroxydihydrofuran-3-one → (2R,4S)-2-methyl-2,3,3,4-tetrahydroxytetrahydrofuran  (cytosol)
   Genes: none (spontaneous)
   Rhea 35159, 35160; MetaNetX MNXR101756

29. Homoserine O-succinyltransferase (HSST), EC 2.3.1.46
   L-Homoserine + Succinyl-CoA → CoA + O-Succinyl-L-homoserine  (cytosol)
   Genes: k141_181_2
   Rhea 22008, 22009; KEGG R01777; MetaNetX MNXR100741

30. O succinylhomoserine lyase  elimination   reversible (SHSL4r), EC 2.5.1.48, 4.2.99.9
   H2O + O-Succinyl-L-homoserine → 2-Oxobutanoate + H+ + Ammonium + Succinate  (cytosol)
   Genes: k141_71_108
   KEGG R00999; MetaNetX MNXR104384

31. L-methionine-S-oxide reductase (METSOXR1), EC 1.8.4.13, 1.8.4.14
   L-Methionine Sulfoxide + Reduced thioredoxin → H2O + L-Methionine + Oxidized thioredoxin  (cytosol)
   Genes: k141_101_50 or (k141_101_50 and k141_123_65) or (k141_101_50 and k141_210_14) or (k141_101_50 and k141_22_6) or (k141_123_65 and k141_159_6) or (k141_123_65 and k141_208_219) or (k141_159_6 and k141_22_6) or (k141_208_219 and k141_210_14) or (k141_208_219 and k141_22_6)
   KEGG R02025; MetaNetX MNXR101484

32. L-methionine-R-sulfoxide reductase (METSOXR2), EC 1.8.4.14
   L-methionine-R-sulfoxide + Reduced thioredoxin → H2O + L-Methionine + Oxidized thioredoxin  (cytosol)
   Genes: k141_101_50 or k141_123_65 or k141_208_166 or k141_22_6 or (k141_101_50 and k141_123_65) or (k141_101_50 and k141_210_14) or (k141_101_50 and k141_22_6) or (k141_123_65 and k141_208_166) or (k141_123_65 and k141_208_219) or (k141_208_166 and k141_22_6) or (k141_208_219 and k141_210_14) or (k141_208_219 and k141_22_6)
   KEGG R07608; MetaNetX MNXR138594

Genes: k141_78_41, k141_78_42, k141_147_29, k141_137_3, k141_71_108, k141_94_36, k141_181_48, k141_65_188, k141_208_11, k141_208_346, k141_181_8, k141_78_117, k141_181_2, k141_114_36, k141_123_20, k141_101_50, k141_123_65, k141_210_14, k141_22_6, k141_159_6, k141_208_219, k141_208_166, k141_5_103, k141_94_29, k141_94_30, k141_114_310